Peptoniphilus_6 (cgj-tang/MAMBO_MCMC_run): Valine, leucine and isoleucine degradation
Organism: an organism or community that the file does not name
4 reactions and 2 genes.
The model file names no subsystems; reactions are grouped by the subsystem or pathway that their identifiers have in BiGG, VMH, KEGG or MetaCyc, so a group may be only a fragment of its pathway.

1. Propanoyl-CoA:acetyl-CoA C-acyltransferase, EC 2.3.1.16, 2.3.1.9
   Acetyl-CoA + Propionyl-CoA <=> CoA + 2-Methylacetoacetyl-CoA  (cytosol_0)
   Genes: kb|g.3379.peg.1215

2. (S)-3-Hydroxyisobutyryl-CoA hydrolase, EC 3.1.2.4
   H2O + (S)-3-Hydroxyisobutyryl-CoA => CoA + H+ + 3-Hydroxyisobutyrate  (cytosol_0)
   Genes: kb|g.3379.peg.572

3. L-Isoleucine:2-oxoglutarate aminotransferase, EC 2.6.1.42
   2-Oxoglutarate + L-Isoleucine => L-Glutamate + 3MOP  (cytosol_0)
   Genes: unknown gene

4. L-Leucine:2-oxoglutarate aminotransferase, EC 2.6.1.42, 2.6.1.6, 2.6.1.67
   2-Oxoglutarate + L-Leucine => L-Glutamate + 4MOP  (cytosol_0)
   Genes: unknown gene